Phosphonate and phosphinate metabolism in Bartonella henselae (strain ATCC 49882 / Houston 1)
Subsystem of Path2Models BMID000000140845, a genome-scale metabolic model of Bartonella henselae (strain ATCC 49882 / Houston 1). It holds 2 reactions and 2 genes.
The model assigns no subsystems; reactions are grouped by the KEGG pathway of their KEGG reaction, so a group may be only a fragment of its pathway. Arrows are two-way because the pipeline did not curate directions.

1. Phosphonoacetate phosphonohydrolase (MNXR6705_i), EC 3.11.1.2
   H2O + hydrogen phosphonatoacetate(2-) ⇌ H(+) + acetate + phosphate  (intracellular)
   Genes: BH13500

2. alpha-D-Ribose-1,2-cyclic-phosphate-5-phosphate + H2O <=> D-Ribose 1,5-bisphosphate (R10205_i), EC 3.1.4.55
   kegg_C20440 + H2O ⇌ alpha-D-ribose 1,5-bisphosphate  (intracellular)
   Genes: BH08500

Genes: BH13500, BH08500